ModelinRefCondition_rib_D_c (bgoli/cbmpy-dev): Alanine and Aspartate Metabolism
Organism: an organism or community that the file does not name
6 reactions.
The model file names no subsystems; reactions are grouped by the subsystem or pathway that their identifiers have in BiGG, VMH, KEGG or MetaCyc, so a group may be only a fragment of its pathway.

1. alanine racemase (ALAR), EC 5.1.1.1
   L-Alanine ⇌ D-Alanine  (cytosol)

2. aspartate-semialdehyde dehydrogenase, irreversible (ASADi)
   H+ + NADPH + 4-Phospho-L-aspartate → NADP+ + Phosphate + L-Aspartate 4-semialdehyde  (cytosol)

3. L-asparaginase (ASNN), EC 3.5.1.1, 3.5.1.38, 3.5.5.4
   H2O + L-Asparagine → L-Aspartate + Ammonium  (cytosol)

4. aspartate transaminase (ASPTA), EC 2.6.1.1
   2-Oxoglutarate + L-Aspartate ⇌ L-Glutamate + Oxaloacetate  (cytosol)

5. L-aspartate oxidase (ASPO1), EC 1.4.3.16, 1.4.3.2
   L-Aspartate + H2O + O2 → Ammonium + Oxaloacetate + Hydrogen peroxide  (cytosol)

6. asparagine synthase (glutamine-hydrolysing) (ASNS1), EC 6.3.5.4
   ATP + H2O + L-Glutamine + L-Aspartate → H+ + Diphosphate + L-Glutamate + AMP + L-Asparagine  (cytosol)